Biosynthesis of nucleotide sugars - Asparagus officinalis (garden asparagus)
KEGG pathway aof01250
Organism: Asparagus officinalis (garden asparagus) (Eukaryotes > Plants > Monocots > Asparagus family)
Derived from the reference map by orthology, which does not show that the pathway is active here.
Only part of this genome's gene assignments is listed here.
Class: Pathway map

[UDP-GlcNAc biosynthesis, eukaryotes, Fru-6P => UDP-GlcNAc (module M00892, complete in this genome)]
(1) D-Fructose 6-phosphate => D-Glucosamine 6-phosphate. L-Glutamine + D-Fructose 6-phosphate <=> L-Glutamate + D-Glucosamine 6-phosphate (R00768, EC 2.6.1.16). Catalysed by glutamine---fructose-6-phosphate transaminase (isomerizing): 109849329.
(2) D-Glucosamine 6-phosphate => N-Acetyl-D-glucosamine 6-phosphate. Acetyl-CoA + D-Glucosamine 6-phosphate <=> CoA + N-Acetyl-D-glucosamine 6-phosphate (R02058, EC 2.3.1.4). Catalysed by glucosamine-phosphate N-acetyltransferase: 109823176, 109843174.
(3) N-Acetyl-D-glucosamine 6-phosphate <=> N-Acetyl-alpha-D-glucosamine 1-phosphate (R08193, EC 5.4.2.3). Catalysed by phosphoacetylglucosamine mutase: 109824115, 109842360.
(4) N-Acetyl-alpha-D-glucosamine 1-phosphate => UDP-N-acetyl-alpha-D-glucosamine. UTP + N-Acetyl-alpha-D-glucosamine 1-phosphate <=> Diphosphate + UDP-N-acetyl-alpha-D-glucosamine (R00416, EC 2.7.7.23). Catalysed by UDP-N-acetylglucosamine/UDP-N-acetylgalactosamine diphosphorylase: 109844880, 109850148.

[UDP-Glc biosynthesis, Glc => UDP-Glc (module M00549, complete in this genome)]
(1) alpha-D-Glucose => alpha-D-Glucose 6-phosphate. ATP + alpha-D-Glucose <=> ADP + alpha-D-Glucose 6-phosphate (R01786, EC 2.7.1.1). Catalysed by hexokinase: 109827958, 109828255, 109833147, 109836738, 109840627, 109843425, 109847080, 109848950.
(2) alpha-D-Glucose 6-phosphate => D-Glucose 1-phosphate. D-Glucose 1-phosphate <=> alpha-D-Glucose 6-phosphate (R00959, EC 5.4.2.2). Catalysed by phosphoglucomutase: 109837757, 109844363, 109851440.
(3) D-Glucose 1-phosphate => UDP-glucose. UTP + D-Glucose 1-phosphate <=> Diphosphate + UDP-glucose (R00289, EC 2.7.7.64, 2.7.7.9). Catalysed by UTP--glucose-1-phosphate uridylyltransferase: 109848462, 109850392; UDP-sugar pyrophosphorylase: 109850719.

[UDP-Xyl/L-Ara biosynthesis, UDP-Glc => UDP-Xyl => UDP-L-Ala (module M00997, complete in this genome)]
(1) UDP-glucose => UDP-glucuronate. UDP-glucose + H2O + 2 NAD+ <=> UDP-glucuronate + 2 NADH + 2 H+ (R00286, EC 1.1.1.22). Catalysed by UDPglucose 6-dehydrogenase: 109848848, 109849710.
(2) UDP-glucuronate => UDP-D-xylose. UDP-glucuronate <=> UDP-D-xylose + CO2 (R01384, EC 4.1.1.35). Catalysed by UDP-glucuronate decarboxylase: 109819987, 109829658, 109829892, 109832584, 109846671, 109848606, 109848701; UDP-apiose/xylose synthase: 109851273.
(3) UDP-D-xylose <=> UDP-L-arabinose. UDP-L-arabinose <=> UDP-D-xylose (R01473, EC 5.1.3.5). Catalysed by UDP-arabinose 4-epimerase: 109820214, 109833076, 109845486.

[UDP-L-Rha biosynthesis, UDP-Glc => UDP-L-Rha (module M01021, complete in this genome)]
(1) UDP-glucose => UDP-4-dehydro-6-deoxy-D-glucose. UDP-glucose <=> UDP-4-dehydro-6-deoxy-D-glucose + H2O (R00293, EC 4.2.1.76). Catalysed by UDP-glucose 4,6-dehydratase: 109823489, 109840954.
(2) UDP-4-dehydro-6-deoxy-D-glucose <=> UDP-4-keto-rhamnose (R08704, EC 1.1.1.-, 5.1.3.-). Catalysed by 3,5-epimerase/4-reductase: 109837996.
(3) UDP-4-keto-rhamnose => UDP-L-rhamnose. UDP-4-keto-rhamnose + NADPH + H+ <=> UDP-L-rhamnose + NADP+ (R08705, EC 1.1.1.-). Catalysed by 3,5-epimerase/4-reductase: 109837996.

[UDP-GlcA biosynthesis, myo-inositol => GlcA => UDP-GlcA (module M00994, complete in this genome)]
(1) myo-Inositol => D-Glucuronate. myo-Inositol + Oxygen <=> D-Glucuronate + H2O (R01184, EC 1.13.99.1). Catalysed by inositol oxygenase: 109826551, 109840852.
(2) D-Glucuronate => D-Glucuronate 1-phosphate. ATP + D-Glucuronate <=> ADP + D-Glucuronate 1-phosphate (R01476, EC 2.7.1.43). Catalysed by glucuronokinase: 109849996.
(3) D-Glucuronate 1-phosphate => UDP-glucuronate. UTP + D-Glucuronate 1-phosphate <=> Diphosphate + UDP-glucuronate (R01381, EC 2.7.7.64). Catalysed by UDP-sugar pyrophosphorylase: 109850719.

[GDP-Man biosynthesis, Man => GDP-Man (module M01015, complete in this genome)]
(1) D-Mannose => D-Mannose 6-phosphate. ATP + D-Mannose <=> ADP + D-Mannose 6-phosphate (R01326, EC 2.7.1.1). Catalysed by hexokinase: 109827958, 109828255, 109833147, 109836738, 109840627, 109843425, 109847080, 109848950.
(2) D-Mannose 6-phosphate <=> D-Mannose 1-phosphate (R01818, EC 5.4.2.8). Catalysed by phosphomannomutase: 109819845, 109827490, 109848908.
(3) D-Mannose 1-phosphate => GDP-mannose. GTP + D-Mannose 1-phosphate <=> Diphosphate + GDP-mannose (R00885, EC 2.7.7.13). Catalysed by mannose-1-phosphate guanylyltransferase: 109820040, 109822912, 109843130.

[UDP-L-Ara biosynthesis, L-Ala => UDP-L-Ala (module M00998, complete in this genome)]
(1) L-Arabinose => beta-L-Arabinose 1-phosphate. ATP + L-Arabinose <=> ADP + beta-L-Arabinose 1-phosphate (R01754, EC 2.7.1.46). Catalysed by L-arabinokinase: 109840124.
(2) beta-L-Arabinose 1-phosphate => UDP-L-arabinose. UTP + beta-L-Arabinose 1-phosphate <=> Diphosphate + UDP-L-arabinose (R03077, EC 2.7.7.64). Catalysed by UDP-sugar pyrophosphorylase: 109850719.

[GDP-L-Fuc biosynthesis, GDP-Man => GDP-L-Fuc (module M01016, complete in this genome)]
(1) GDP-mannose => GDP-4-dehydro-6-deoxy-D-mannose. GDP-mannose <=> GDP-4-dehydro-6-deoxy-D-mannose + H2O (R00888, EC 4.2.1.47). Catalysed by GDPmannose 4,6-dehydratase: 109848925.
(2) GDP-4-dehydro-6-deoxy-D-mannose => GDP-L-fucose. GDP-L-fucose + NADP+ <=> GDP-4-dehydro-6-deoxy-D-mannose + NADPH + H+ (R05692, EC 1.1.1.271). Catalysed by GDP-L-fucose synthase: 109841293.

[GDP-L-Fuc biosynthesis, L-Fuc => GDP-L-Fuc (module M01001, complete in this genome)]
(1) L-Fucose => L-Fucose 1-phosphate. ATP + L-Fucose <=> ADP + L-Fucose 1-phosphate (R03161, EC 2.7.1.52). Catalysed by fucokinase / fucose-1-phosphate guanylyltransferase: 109825030.
(2) L-Fucose 1-phosphate => GDP-L-fucose. GTP + L-Fucose 1-phosphate <=> Diphosphate + GDP-L-fucose (R01951, EC 2.7.7.30). Catalysed by fucokinase / fucose-1-phosphate guanylyltransferase: 109825030.

[CMP-KDO biosynthesis, ribulose-5P => CMP-KDO (module M00063, partly present)]
(1) D-Ribulose 5-phosphate => D-Arabinose 5-phosphate. Reaction R01530.
(2) D-Arabinose 5-phosphate => 3-Deoxy-D-manno-octulosonate 8-phosphate. 3-Deoxy-D-manno-octulosonate 8-phosphate + Orthophosphate <=> Phosphoenolpyruvate + D-Arabinose 5-phosphate + H2O (R03254, EC 2.5.1.55). Catalysed by 2-dehydro-3-deoxyphosphooctonate aldolase (KDO 8-P synthase): 109827280, 109830202.
(3) 3-Deoxy-D-manno-octulosonate 8-phosphate => 3-Deoxy-D-manno-octulosonate. Reaction R03350.
(4) 3-Deoxy-D-manno-octulosonate => CMP-3-deoxy-D-manno-octulosonate. CTP + 3-Deoxy-D-manno-octulosonate <=> Diphosphate + CMP-3-deoxy-D-manno-octulosonate (R03351, EC 2.7.7.38). Catalysed by 3-deoxy-manno-octulosonate cytidylyltransferase (CMP-KDO synthetase): 109844073, 109848050.

[Further reactions]
- D-Fructose 6-phosphate <=> D-Mannose 6-phosphate. D-Mannose 6-phosphate <=> D-Fructose 6-phosphate (R00772, EC 5.3.1.8). Catalysed by mannose-6-phosphate isomerase: 109829149, 109845521.
- N-Acetyl-alpha-D-galactosamine 1-phosphate => UDP-N-acetyl-D-galactosamine. UTP + N-Acetyl-alpha-D-galactosamine 1-phosphate <=> Diphosphate + UDP-N-acetyl-D-galactosamine (R10183, EC 2.7.7.83). Catalysed by UDP-N-acetylglucosamine/UDP-N-acetylgalactosamine diphosphorylase: 109844880, 109850148.
- N-Acetyl-D-glucosamine => N-Acetyl-D-glucosamine 6-phosphate. ATP + N-Acetyl-D-glucosamine <=> ADP + N-Acetyl-D-glucosamine 6-phosphate (R01201, EC 2.7.1.59). Catalysed by N-acetylglucosamine kinase: 109822015, 109844649.
- alpha-D-Galactose 1-phosphate => UDP-alpha-D-galactose. UDP-glucose + alpha-D-Galactose 1-phosphate <=> D-Glucose 1-phosphate + UDP-alpha-D-galactose (R00955, EC 2.7.7.12). Catalysed by UDPglucose--hexose-1-phosphate uridylyltransferase: 109848170.
- UDP-glucuronate <=> UDP-D-galacturonate (R01385, EC 5.1.3.6). Catalysed by UDP-glucuronate 4-epimerase: 109824007, 109825423, 109837099.
- UDP-glucose <=> UDP-alpha-D-galactose (R00291, EC 5.1.3.2). Catalysed by UDP-glucose 4-epimerase: 109839581, 109851317, 109851483.
- D-Glucose 1-phosphate => ADP-glucose. ATP + D-Glucose 1-phosphate <=> Diphosphate + ADP-glucose (R00948, EC 2.7.7.27). Catalysed by glucose-1-phosphate adenylyltransferase: 109826711, 109828937, 109834484, 109848547, 109850447.
- GDP-mannose <=> GDP-L-galactose (R00889, EC 5.1.3.18). Catalysed by GDP-D-mannose 3', 5'-epimerase: 109833016, 109848237.
- GDP-mannose <=> GDP-L-gulose (R07672, EC 5.1.3.18). Catalysed by GDP-D-mannose 3', 5'-epimerase: 109833016, 109848237.
- alpha-D-Glucose 6-phosphate <=> D-Fructose 6-phosphate (R13199, EC 5.3.1.9). Catalysed by glucose-6-phosphate isomerase: 109832829, 109833119.
- UDP-glucose => UDP-6-sulfoquinovose. UDP-glucose + Sulfite <=> UDP-6-sulfoquinovose + H2O (R05775, EC 3.13.1.1). Catalysed by UDP-sulfoquinovose synthase: 109842717.
- UDP-glucuronate => UDP-apiose. UDP-glucuronate <=> UDP-apiose + CO2 (R01386). Catalysed by UDP-apiose/xylose synthase: 109851273.
- UDP-L-arabinose <=> UDP-L-arabinofuranose (R09009, EC 5.4.99.30). Catalysed by reversibly glycosylated polypeptide / UDP-arabinopyranose mutase: 109819396, 109834448, 109837666, 109841379, 109849488.
- D-Fructose => D-Fructose 6-phosphate. ATP + D-Fructose <=> ADP + D-Fructose 6-phosphate (R00760, EC 2.7.1.1, 2.7.1.4). Catalysed by hexokinase: 109827958, 109828255, 109833147, 109836738, 109840627, 109843425, 109847080, 109848950; fructokinase: 109823835, 109825353, 109836047, 109839140, 109845402.
- D-Glucosamine => D-Glucosamine 6-phosphate. ATP + D-Glucosamine <=> ADP + D-Glucosamine 6-phosphate (R01961, EC 2.7.1.1). Catalysed by hexokinase: 109827958, 109828255, 109833147, 109836738, 109840627, 109843425, 109847080, 109848950.
- D-Galacturonate => 1-Phospho-alpha-D-galacturonate. ATP + D-Galacturonate <=> ADP + 1-Phospho-alpha-D-galacturonate (R01980, EC 2.7.1.44). Catalysed by galacturonokinase: 109841408.
- N-Acetyl-D-galactosamine => N-Acetyl-alpha-D-galactosamine 1-phosphate. N-Acetyl-D-galactosamine + ATP <=> N-Acetyl-alpha-D-galactosamine 1-phosphate + ADP (R08967, EC 2.7.1.157). Catalysed by N-acetylgalactosamine kinase: 109819882, 109847232.

[Modules complete in this genome]
- UDP-Glc biosynthesis, Glc => UDP-Glc (M00549)
- UDP-GlcNAc biosynthesis, eukaryotes, Fru-6P => UDP-GlcNAc (M00892)
- UDP-L-Ara biosynthesis, L-Ala => UDP-L-Ala (M00998)
- GDP-L-Fuc biosynthesis, GDP-Man => GDP-L-Fuc (M01016)
- UDP-Xyl/L-Ara biosynthesis, UDP-Glc => UDP-Xyl => UDP-L-Ala (M00997)
- UDP-GlcA/GalA biosynthesis, UDP-Glc => UDP-GlcA => UDP-GalA (M00999)
- UDP-L-Rha biosynthesis, UDP-Glc => UDP-L-Rha (M01021)
- UDP-GlcA biosynthesis, myo-inositol => GlcA => UDP-GlcA (M00994)
- UDP-GlcNAc biosynthesis, GlcNAc => UDP-GlcNAc (M01003)
- GDP-Man biosynthesis, Man => GDP-Man (M01015)
- GDP-L-Fuc biosynthesis, L-Fuc => GDP-L-Fuc (M01001)
- GDP-Man biosynthesis, Fru-6P => GDP-Man (M01000)
